One subsystem of AGORA2 Bifidobacterium animalis subsp lactis HN019, a genome-scale metabolic model of Bifidobacterium animalis subsp lactis HN019, version 2.01: 5 reactions and 3 genes.

reaction | equation | compartment | EC | gene rule | PMID
Myo-inositol-1-phosphate isomerase | 1D-myo-inositol 1-phosphate(2-) <=> D-Glucose 6-phosphate | cytosol | 5.5.1.4 | BIFLAC_RS07730 | -
Myo-Inositol 1-Phosphatase | H2O + 1D-myo-inositol 1-phosphate(2-) => myo-inositol + phosphate | cytosol | 3.1.3.25 | BIFLAC_RS06370 | -
Myo-Inositol 3-Phosphatase | H2O + 1D-myo-inositol 3-phosphate(2-) => myo-inositol + phosphate | cytosol | 3.1.3.25 | BIFLAC_RS06370 | -
Myo-Inositol 4-Phosphatase | H2O + 1D-myo-inositol 4-phosphate(2-) => myo-inositol + phosphate | cytosol | 3.1.3.25 | BIFLAC_RS06370 | -
myo-Inositol-hexakisphosphate 6-phosphohydrolase | H2O + myo-inositol hexakisphosphate(12-) <=> myo-inositol 1,3,4,5,6-pentakisphosphate(10-) + phosphate | cytosol | - | BIFLAC_RS06350 | -

Genes: BIFLAC_RS07730, BIFLAC_RS06370, BIFLAC_RS06350

Subsystem: Inositol phosphate metabolism